One subsystem of model (SysBioChalmers/EnzymeConstrained_humanModels), a genome-scale metabolic model of Homo sapiens: 111 reactions and 57 genes.

- cholesterol + H+ + NADPH + O2 => 7alpha-hydroxycholesterol + H2O + NADP+ in the endoplasmic reticulum. HMR_1581 (EC 1.14.13.17), encoded by CYP7A1. PMID 1591235, 2106520, 7288293.
- 7alpha-hydroxycholesterol + NAD+ => 7alpha-hydroxycholest-4-en-3-one + H+ + NADH in the endoplasmic reticulum. HMR_1584 (EC 1.1.1.181), encoded by HSD3B7.
- 7alpha-hydroxycholest-4-en-3-one + H+ + NADH + O2 => 7alpha,12alpha-dihydroxycholest-4-en-3-one + H2O + NAD+ in the endoplasmic reticulum. HMR_1590 (EC 1.14.13.95), encoded by CYP8B1.
- 25-hydroxycholesterol + NADP+ <=> 7alpha-hydroxycholest-4-en-3-one + H+ + NADPH in the endoplasmic reticulum. Cholest-5-Ene-3Beta, 7Alpha-Diol:NAD+ 3-Oxidoreductase Bile Acid Biosynthesis (EC 1.1.1.181), encoded by HSD3B7. PMID 12679481.
- 7alpha-hydroxycholesterol + NADP+ => 7alpha-hydroxycholest-4-en-3-one + H+ + NADPH in the endoplasmic reticulum. HMR_1585 (EC 1.1.1.181), encoded by HSD3B7. PMID 12679481.
- 7alpha,12alpha-dihydroxycholest-4-en-3-one + H+ + NADPH => 7alpha,12alpha-dihydroxy-5beta-cholestan-3-one + NADP+ in the cytosol. HMR_1595 (EC 1.3.1.3, 1.3.99.6), encoded by AKR1D1. PMID 7508385.
- 7alpha,12alpha-dihydroxy-5beta-cholestan-3-one + H+ + NADPH => 5beta-cholestan-3alpha,7alpha,12alpha-triol + NADP+ in the cytosol. HMR_1599 (EC 1.1.1.50, 1.1.1.213), encoded by AKR1C1 or AKR1C3. PMID 1591235, 3459552.
- 5beta-cholestan-3alpha,7alpha,12alpha-triol + H+ + NADPH + O2 => 5beta-cholestane-3alpha,7alpha,12alpha,26-tetrol + H2O + NADP+ in the cytosol. HMR_1604 (EC 1.14.13.15), encoded by CYP27A1. PMID 1591235, 271969, 4026854, 7077149.
- 5beta-cholestane-3alpha,7alpha,12alpha,26-tetrol + NAD+ => 3alpha,7alpha,12alpha-trihydroxy-5beta-cholestan-26-al + H+ + NADH in the cytosol. HMR_1608 (EC 1.14.13.15), encoded by CYP27A1. PMID 1591235, 6338006.
- 3alpha,7alpha,12alpha-trihydroxy-5beta-cholestan-26-al + H2O + NAD+ => 3alpha,7alpha,12alpha-trihydroxy-5beta-cholestanate + 2 H+ + NADH in the cytosol. HMR_1611 (EC 1.14.13.15), encoded by CYP27A1. PMID 1591235, 5723340, 5914340.
- 3alpha,7alpha,12alpha-trihydroxy-5beta-cholestanate + ATP + CoA => 25(R)THCA-CoA + AMP + PPi in the cytosol. Cholate Coenzyme A Ligase (EC 6.2.1.7), encoded by SLC27A5 or SLC27A2. PMID 10479480, 10749848, 11980911.
- 3alpha,7alpha,12alpha-trihydroxy-5beta-cholestanate + 2 H+ + NADH <=> H2O + NAD+ + 3alpha,7alpha,12alpha-trihydroxy-5beta-cholestan-27-al in the cytosol. Aldehyde Dehydrogenase (NAD+) (EC 1.2.1.3), encoded by ALDH9A1. PMID 1591235.
- 3alpha,7alpha,12alpha-trihydroxy-5beta-cholestan-26-al + H+ + NADH <=> 5beta-cholestane-3alpha,7alpha,12alpha,27-tetraol + NAD+ in the cytosol. HMR_1803 (EC 1.14.13.15), encoded by CYP27A1. PMID 9660774.
- 5beta-cholestane-3alpha,7alpha,12alpha,27-tetraol + H+ + NADPH + O2 => 5beta-cholestane-3alpha,7alpha,12alpha,27,27-pentaol + H2O + NADP+ in the cytosol. HMR_1804 (EC 1.14.13.-), encoded by CYP27A1. PMID 9210654, 9660774.
- 5beta-cholestan-3alpha,7alpha,12alpha-triol + H+ + NADPH + O2 => 5beta-cholestane-3alpha,7alpha,12alpha,26-tetrol + H2O + NADP+ in the mitochondria. HMR_1605 (EC 1.14.13.15), encoded by CYP27A1. PMID 1708392, 2019602, 9660774.
- 5beta-cholestane-3alpha,7alpha,12alpha,26-tetrol + NAD+ => 3alpha,7alpha,12alpha-trihydroxy-5beta-cholestan-26-al + H+ + NADH in the mitochondria. HMR_1609 (EC 1.14.13.15), encoded by CYP27A1.
- 3alpha,7alpha,12alpha-trihydroxy-5beta-cholestan-26-al + NADH + O2 => 3alpha,7alpha,12alpha-trihydroxy-5beta-cholestanate + H2O + NAD+ in the mitochondria. HMR_1613 (EC 1.14.13.15), encoded by CYP27A1.
- 3alpha,7alpha,12alpha-trihydroxy-5beta-cholestan-27-al + H2O + NADP+ <=> 3alpha,7alpha,12alpha-trihydroxy-5beta-cholestanate + 2 H+ + NADPH in the mitochondria. RE2626M, encoded by CYP27A1. PMID 9210654, 9660774.
- 3alpha,7alpha,12alpha-trihydroxy-5beta-cholestanate + 2 H+ + NADH => 3alpha,7alpha,12alpha-trihydroxy-5beta-cholestan-27-al + H2O + NAD+ in the mitochondria. Aldehyde Dehydrogenase (NAD+) (EC 1.2.1.3), encoded by ALDH2 or ALDH1B1 or ALDH7A1. PMID 1591235.
- 3alpha,7alpha,12alpha-trihydroxy-5beta-cholestan-27-al + H+ + NADH <=> 5beta-cholestane-3alpha,7alpha,12alpha,27-tetraol + NAD+ in the mitochondria. HMR_1806 (EC 1.14.13.15), encoded by CYP27A1. PMID 9660774.
- 5beta-cholestan-3alpha,7alpha,12alpha-triol + H+ + NADPH + O2 <=> 5beta-cholestane-3alpha,7alpha,12alpha,27-tetraol + H2O + NADP+ in the mitochondria. HMR_1802 (EC 1.14.13.-), encoded by CYP27A1. PMID 9660774, 9210654.
- 5beta-cholestane-3alpha,7alpha,12alpha,27-tetraol + H+ + NADPH + O2 => 5beta-cholestane-3alpha,7alpha,12alpha,27,27-pentaol + H2O + NADP+ in the mitochondria. HMR_1805 (EC 1.14.13.-), encoded by CYP27A1. PMID 9210654, 9660774.
- 3alpha,7alpha,12alpha-trihydroxy-5beta-cholestan-27-al + H2O <=> 5beta-cholestane-3alpha,7alpha,12alpha,27,27-pentaol in the mitochondria. Cholestanetriol 26-Monooxygenase (EC 1.14.13.15), encoded by CYP27A1. PMID 9210654, 9660774.
- 5beta-cholestane-3alpha,7alpha,12alpha,26-tetrol + NAD+ <=> 3alpha,7alpha,12alpha-trihydroxy-5beta-cholestan-27-al + H+ + NADH in the mitochondria. RE2625M (EC 1.14.13.67), encoded by CYP27A1. PMID 9660774.
- 3alpha,7alpha,12alpha-trihydroxy-5beta-cholestan-26-al + NADPH + O2 => 3alpha,7alpha,12alpha-trihydroxy-5beta-cholestanate + H2O + NADP+ in the mitochondria. HMR_1614 (EC 1.14.13.15), encoded by CYP27A1. PMID 1708392, 9660774.
- 5beta-cholestane-3alpha,7alpha,12alpha,26-tetrol + NADP+ => 3alpha,7alpha,12alpha-trihydroxy-5beta-cholestan-26-al + H+ + NADPH in the mitochondria. HMR_1610 (EC 1.14.13.15), encoded by CYP27A1. PMID 1708392, 9660774.
- 5beta-cholestane-3alpha,7alpha,12alpha,26-tetrol + H+ + NADPH + O2 => 5beta-cholestane-3alpha,7alpha,12alpha,27,27-pentaol + H2O + NADP+ in the mitochondria. RE3251, encoded by CYP27A1. PMID 9210654, 9660774.
- 3alpha,7alpha,12alpha-trihydroxy-5beta-cholestanate + ATP + CoA => 25(R)THCA-CoA + AMP + PPi in the endoplasmic reticulum. HMR_1624 (EC 6.2.1.7), encoded by SLC27A5 or SLC27A2. PMID 10198260, 3183523, 8301225.
- 3alpha,7alpha,12alpha-trihydroxy-5beta-cholestanate + ATP + CoA => 25(R)THCA-CoA + AMP + PPi in the peroxisome. HMR_1625 (EC 6.2.1.7), encoded by SLC27A5 or SLC27A2.
- 25(R)THCA-CoA => 25(S)THCA-CoA in the peroxisome. HMR_1632 (EC 5.1.99.4), encoded by AMACR. PMID 11864182, 11060344, 10709654.
- 25(S)THCA-CoA + FADH2 + O2 => 3alpha,7alpha,12alpha-trihydroxy-5beta-cholest-24-enoyl-CoA + FAD + 2 H2O in the peroxisome. HMR_1638 (EC 1.3.3.6, 1.17.99.-), encoded by ACOX3 or ACOX1.
- 3alpha,7alpha,12alpha-trihydroxy-5beta-cholest-24-enoyl-CoA + H2O => (24R,25R)3alpha,7alpha,12alpha,24-tetrahydroxy-5beta-cholestanoyl-CoA in the peroxisome. HMR_1642 (EC 4.2.1.107), encoded by ACAA1 and EHHADH and HSD17B4. PMID 8902629.
- (24R,25R)3alpha,7alpha,12alpha,24-tetrahydroxy-5beta-cholestanoyl-CoA + NAD+ => 3alpha,7alpha,12alpha-trihydroxy-5beta-24-oxocholestanoyl-CoA + H+ + NADH in the peroxisome. HMR_1646 (EC 1.1.1.35, 1.1.1.211), encoded by ACAA1 and EHHADH and HSD17B4. PMID 11330072.
- 3alpha,7alpha,12alpha-trihydroxy-5beta-24-oxocholestanoyl-CoA + CoA => choloyl-CoA + propanoyl-CoA in the peroxisome. HMR_1652 (EC 2.3.1.176, 2.3.1.16), encoded by ACAA1 or SCP2 or MYO5B. PMID 1121274, 11356164, 6378901.
- choloyl-CoA + H2O => cholate + CoA + H+ in the peroxisome. HMR_1663 (EC 3.1.2.27), encoded by ACOT8. PMID 11454857, 10944470, 10817395, 11673457.
- 3alpha,7alpha,12alpha-trihydroxy-5beta-cholest-24-enoyl-CoA + H+ + NADPH + O2 => 3alpha,7alpha,12alpha-trihydroxy-5beta-24-oxocholestanoyl-CoA + H2O + NADP+ in the peroxisome. Hydroxysteroid (17-Beta) Dehydrogenase 4 (EC 3.10.1.1), encoded by HSD17B4.
- 25(S)THCA-CoA + O2 => 3alpha,7alpha,12alpha-trihydroxy-5beta-cholest-24-enoyl-CoA + H2O2 in the peroxisome. HMR_1639 (EC 1.3.3.6, 1.17.99.-), encoded by ACOX3 or ACOX1. PMID 11356170, 8943006.
- 25(R)THCA-CoA => 25(S)THCA-CoA in the mitochondria. Alpha-Methylacyl Coenzyme A Racemase (EC 5.1.99.4), encoded by AMACR. PMID 11864182, 11060344, 10709654.
- 25(S)THCA-CoA + O2 => 3alpha,7alpha,12alpha-trihydroxy-5beta-cholest-24-enoyl-CoA + H2O2 in the mitochondria. Acyl Coenzyme A Oxidase (EC 1.3.3.6, 1.17.99.-), encoded by ACOX3 or ACOX1. PMID 10709654.
- 3alpha,7alpha,12alpha-trihydroxy-5beta-24-oxocholestanoyl-CoA + CoA => choloyl-CoA + propanoyl-CoA in the mitochondria. Propanoyl Coenzyme A C-Acyltransferase (EC 2.3.1.176, 2.3.1.16), encoded by ACAA1 or SCP2 or MYO5B. PMID 1121274, 11356164, 6378901.
- choloyl-CoA + H2O => cholate + CoA + H+ in the mitochondria. HMR_1662 (EC 3.1.2.27), encoded by ACOT8. PMID 11454857, 10944470, 10817395, 11673457.
- H2O + propanoyl-CoA => CoA + H+ + propanoate in the mitochondria. HMR_3799 (EC 3.1.2.2), encoded by ACOT7 or ACOT2 or ACOT1. PMID 11013297.
- ATP [cytosol] + choloyl-CoA [cytosol] + H2O [cytosol] => ADP [cytosol] + choloyl-CoA [peroxisome] + Pi [cytosol]. HMR_1659, encoded by IDH3G or ABCD1 or SLC6A8 or SSR4 or BCAP31 or PLXNB3 or L1CAM. PMID 18619829.
- choloyl-CoA + H2O => cholate + CoA + H+ in the cytosol. HMR_1660 (EC 3.1.2.27), encoded by ACOT8. PMID 10884298.
- cholate + UDP-glucuronate => UDP + Cholic acid-24glucuronide, CA-24G in the cytosol. UDP-Glucuronosyltransferase (UGT) cytosolic (cholic acid) (EC 2.4.1.17), encoded by UGT2A1. PMID 10529008, 8244999, 21995321, 23756265.
- 7alpha-hydroxycholest-4-en-3-one + H+ + NADPH => 7alpha-hydroxy-5beta-cholestan-3-one + NADP+ in the cytosol. HMR_1673 (EC 1.3.1.3, 1.3.99.6), encoded by AKR1D1. PMID 7508385.
- 7alpha-hydroxy-5beta-cholestan-3-one + H+ + NADPH => 5beta-cholestane-3alpha,7alpha-diol + NADP+ in the cytosol. HMR_1676 (EC 1.1.1.213, 1.1.1.50), encoded by AKR1C1 or AKR1C3. PMID 1554355, 1591235, 3459552.
- 5beta-cholestane-3alpha,7alpha-diol + H+ + NADPH + O2 => 5beta-cholestane-3alpha,7alpha,26-triol + H2O + NADP+ in the cytosol. Cholestanetriol 26-Monooxygenase (EC 1.14.13.15), encoded by CYP27A1. PMID 1708392, 2019602, 9660774.
- 3alpha,7alpha-dihydroxy-5beta-cholestan-26-al + H+ + NADH <=> 5beta-cholestane-3alpha,7alpha,26-triol + NAD+ in the cytosol. HMR_1684 (EC 1.1.1.1), encoded by ADHFE1 or ADH5. PMID 5487878, 6338006, 6379302.
- 5beta-cholestane-3alpha,7alpha,26-triol + NADP+ => 3alpha,7alpha-dihydroxy-5beta-cholestan-26-al + H+ + NADPH in the mitochondria. Cholestanetriol 26-Monooxygenase (EC 1.14.13.15), encoded by CYP27A1. PMID 1708392, 9660774.
- 3alpha,7alpha-dihydroxy-5beta-cholestan-26-al + NADPH + O2 => 3alpha,7alpha-dihydroxy-5beta-cholestanate + H2O + NADP+ in the mitochondria. HMR_1693 (EC 1.14.13.15), encoded by CYP27A1. PMID 1708392, 9660774.
- 3alpha,7alpha-dihydroxy-5beta-cholestan-26-al + H2O + NADP+ <=> 3alpha,7alpha-dihydroxy-5beta-cholestanate + 2 H+ + NADPH in the mitochondria. RE1807 (EC 1.14.13.67), encoded by CYP27A1. PMID 9660774.
- 5beta-cholestane-3alpha,7alpha,26-triol + NAD+ <=> 3alpha,7alpha-dihydroxy-5beta-cholestan-26-al + H+ + NADH in the mitochondria. RE1804M (EC 1.5.3.11), encoded by CYP27A1. PMID 9660774.
- 3alpha,7alpha-dihydroxy-5beta-cholestan-26-al + H2O + NAD+ <=> 3alpha,7alpha-dihydroxy-5beta-cholestanate + 2 H+ + NADH in the cytosol. HMR_1692 (EC 1.2.1.3), encoded by ALDH3A2 or ALDH2 or ALDH1B1 or ALDH9A1 or ALDH7A1. PMID 11182138, 8155713, 9538213.
- 3alpha,7alpha-dihydroxy-5beta-cholestanate + ATP + CoA => 25(R)DHCA-CoA + AMP + PPi in the cytosol. HMR_1697 (EC 6.2.1.28, 6.2.1.7), encoded by SLC27A5 or SLC27A2. PMID 10479480, 10749848, 11980911.
- 3alpha,7alpha-dihydroxy-5beta-cholestanate + ATP + CoA => 25(R)DHCA-CoA + AMP + PPi in the endoplasmic reticulum. HMR_1699 (EC 6.2.1.28, 6.2.1.7), encoded by SLC27A5 or SLC27A2. PMID 10198260, 12543708, 3183523.
- 3alpha,7alpha-dihydroxy-5beta-cholestanate + ATP + CoA => 25(R)DHCA-CoA + AMP + PPi in the peroxisome. HMR_1700 (EC 6.2.1.28, 6.2.1.7), encoded by SLC27A5 or SLC27A2. PMID 10198260, 12543708, 3183523.
- 25(R)DHCA-CoA <=> 25(S)DHCA-CoA in the peroxisome. HMR_1703 (EC 5.1.99.4), encoded by AMACR. PMID 7649182, 11060344, 10655068.
- 25(R)DHCA-CoA + 0.5 O2 => 3alpha,7alpha-dihydroxy-5beta-cholest-24-enoyl-CoA + H2O in the peroxisome. Alpha-Methylacyl Coenzyme A Racemase (Reductase) (EC 5.1.99.4), encoded by AMACR.
- 3alpha,7alpha-dihydroxy-5beta-cholest-24-enoyl-CoA + H2O => (24R,25R)3alpha,7alpha,24-trihydroxy-5beta-cholestanoyl-CoA in the peroxisome. 3Alpha, 7Alpha, 12Alpha-Trihydroxy-5Beta-Cholest-24-Enoyl Coenzyme A Hydratase (EC 4.2.1.107), encoded by ACAA1 and EHHADH and HSD17B4. PMID 8902629.
- (24R,25R)3alpha,7alpha,24-trihydroxy-5beta-cholestanoyl-CoA + NAD+ => 3alpha,7alpha-dihydroxy-24-oxo-5beta-cholestanoyl coa + H+ + NADH in the peroxisome. HMR_1708 (EC 4.2.1.107), encoded by ACAA1 and EHHADH and HSD17B4. PMID 8902629.
- 3alpha,7alpha-dihydroxy-24-oxo-5beta-cholestanoyl coa + CoA => chenodeoxycholoyl-CoA + propanoyl-CoA in the peroxisome. HMR_1710 (EC 2.3.1.176, 2.3.1.154), encoded by ACAA1 or SCP2 or MYO5B. PMID 1703300, 10706581.
- (24R,25R)3alpha,7alpha,24-trihydroxy-5beta-cholestanoyl-CoA + 2 H+ + 2 NADPH + O2 => 3alpha,7alpha-dihydroxy-5beta-cholest-24-enoyl-CoA + 3 H2O + 2 NADP+ in the peroxisome. Hydroxysteroid (17-Beta) Dehydrogenase 4, encoded by HSD17B4.
- 7 3alpha,7alpha-dihydroxy-5beta-cholest-24-enoyl-CoA + 3 CO2 + 8 CoA + 2 H2O => 8 propanoyl-CoA + 7 Chenodeoxyglycocholoyl Coenzyme A in the peroxisome. Peroxisomal Thiolase 2 (EC 2.7.7.4), encoded by SCP2. PMID 1703300.
- 25(R)DHCA-CoA + CoA + O2 => chenodeoxycholoyl-CoA + H2O + propanoyl-CoA in the peroxisome. Propionyl Coenzyme A C2-Trimethyltridecanoyltransferase (EC 2.3.1.154), encoded by SCP2. PMID 10706581.
- chenodeoxycholoyl-CoA + H2O => chenodiol + CoA + H+ in the cytosol. HMR_1718 (EC 3.1.2.2), encoded by ACOT7 or ACOT2 or ACOT1. PMID 11673457, 11454857, 10944470, 10817395.
- AMP + chenodeoxycholoyl-CoA + PPi <=> ATP + chenodiol + CoA in the cytosol. HMR_1726 (EC 6.2.1.7), encoded by SLC27A5 or SLC27A2. PMID 10749848, 10884298, 15026425, 438652, 6173037.
- AMP + chenodeoxycholoyl-CoA + PPi <=> ATP + chenodiol + CoA in the endoplasmic reticulum. HMR_1727 (EC 6.2.1.7), encoded by SLC27A5 or SLC27A2. PMID 10749848, 10884298, 15026425, 438652, 6173037.
- cholest-5-ene-3beta,7alpha,24(S)-triol + NAD+ => 4-cholesten-7alpha,24(S)-diol-3-one + H+ + NADH in the cytosol. Cholest-5-Ene-3Beta, 7Alpha-Diol 3Beta-Dehydrogenase (EC 1.1.1.181), encoded by HSD3B7. PMID 12679481, 11067870.
- 4-cholesten-7alpha,24(S)-diol-3-one + H+ + NADPH => 5beta-cholestan-7alpha,24(S)-diol-3-one + NADP+ in the cytosol. Delta4-3-Oxosteroid 5Beta-Reductase (EC 1.3.1.3), encoded by AKR1D1. PMID 7508385.
- 5beta-cholestan-7alpha,24(S)-diol-3-one + H+ + NADPH => 5beta-cholestan-3alpha,7alpha,24(S)-triol + NADP+ in the cytosol. 3Alpha-Hydroxysteroid 3-Dehydrogenase (Si-Specific) (EC 1.1.1.50), encoded by AKR1C4. PMID 11158055.
- 5beta-cholestan-3alpha,7alpha,24(S)-triol + H+ + NADPH + O2 => 5beta-cholestan-3alpha,7alpha,24(S),27-tetrol + H2O + NADP+ in the mitochondria. Cholestanetriol 26-Monooxygenase (EC 1.14.13.15), encoded by CYP27A1. PMID 1708392, 2019602, 9660774.
- 5beta-cholestan-3alpha,7alpha,24(S),27-tetrol + NADPH + O2 => 3alpha,7alpha,24(S)-trihydroxy-5beta-cholestan-27-al + H+ + H2O + NADP+ in the mitochondria. Cholestanetriol 26-Monooxygenase (EC 1.14.13.15), encoded by CYP27A1. PMID 1708392, 9660774.
- 3alpha,7alpha,24(S)-trihydroxy-5beta-cholestan-27-al + NADPH + O2 => 3,7,24THCA + H2O + NADP+ in the mitochondria. Cholestanetriol 26-Monooxygenase (EC 1.14.13.15), encoded by CYP27A1. PMID 1708392, 9660774.
- 3,7,24THCA + ATP + CoA + 2 H+ => 3,7,24THCA-CoA + AMP + H2O + PPi in the cytosol. Cholate Coenzyme A Ligase (EC 6.2.1.7), encoded by SLC27A5 or SLC27A2. PMID 10479480, 10749848, 11980911.
- 3,7,24THCA-CoA => (24R,25R)3alpha,7alpha,24-trihydroxy-5beta-cholestanoyl-CoA in the peroxisome. Alpha-Methylacyl Coenzyme A Racemase (EC 5.1.99.4), encoded by AMACR. PMID 7649182, 11060344, 10655068.
- cholesterol + H+ + NADPH + O2 => 27-hydroxycholesterol + H2O + NADP+ in the mitochondria. Cholestanetriol 26-Monooxygenase (EC 1.14.13.15), encoded by CYP27A1. PMID 1708392.
- cholest-5-ene-3beta,7alpha,27-triol + NAD+ => 4-cholesten-7alpha,27-diol-3-one + H+ + NADH in the cytosol. Cholest-5-Ene-3Beta, 7Alpha-Diol 3Beta-Dehydrogenase (EC 1.1.1.181), encoded by HSD3B7. PMID 12679481, 11067870.
- 7alpha,25-dihydroxy-4-cholesten-3-one + H+ + NADH <=> cholest-5-ene-3beta,7alpha,25-triol + NAD+ in the endoplasmic reticulum. HMR_1778, encoded by HSD3B7.
- 26-hydroxycholesterol + NADP+ <=> 3beta-hydroxy-5-cholestenal + H+ + NADPH in the mitochondria. HMR_1790 (EC 1.14.13.15), encoded by CYP27A1. PMID 9660774.
- 3beta-hydroxy-5-cholestenal + H2O + NADP+ <=> 3beta-hydroxy-5-cholestene-27-oate + 2 H+ + NADPH in the mitochondria. HMR_1792 (EC 1.14.13.15), encoded by CYP27A1. PMID 9660774.
- 3alpha,7alpha,12alpha,25-tetrahydroxy-5beta-cholestane-24-one + H+ + NADPH <=> 5beta-cholestane-3alpha,7alpha,12alpha,24s,25-pentol + NADP+ in the endoplasmic reticulum. HMR_1813 (EC 1.1.1.-), encoded by HSD3B7 or HTATIP2 or RDH10 or CBR4 or CTBP1 or RDH13 or BDH2 or HSD11B1L or SDR42E1 or WWOX or AKR1C1 or ADH5 or AKR1B10 or HSD17B11 or HSD17B8 or RDH14. PMID 9931427, 10706592.
- 3alpha,12alpha-dihydroxy-5beta-cholanate + ATP + CoA <=> AMP + deoxycholoyl-CoA + PPi in the cytosol. HMR_1832 (EC 6.2.1.7), encoded by SLC27A5 or SLC27A2. PMID 6639941.
- 3alpha,12alpha-dihydroxy-5beta-cholanate + ATP + CoA <=> AMP + deoxycholoyl-CoA + PPi in the endoplasmic reticulum. HMR_1833 (EC 6.2.1.7), encoded by SLC27A5 or SLC27A2. PMID 6639941.
- cysteine + O2 => 3-sulfinoalanine + 2 H+ in the cytosol. HMR_3908 (EC 1.13.11.20), encoded by CDO1. PMID 7524679.
- 3-sulfinoalanine + 2 H+ => CO2 + hypotaurine in the cytosol. HMR_3910 (EC 4.1.1.15, 4.1.1.29), encoded by GAD1 or CSAD. PMID 1516767, 6128735, 6956856.
- H+ + NADH + taurine <=> H2O + hypotaurine + NAD+ in the cytosol. HMR_3911 (EC 1.8.1.3), no gene assigned. PMID 13979247, 16680556, 7295801.
- cysteamine + O2 <=> H+ + hypotaurine in the cytosol. HMR_4679 (EC 1.13.11.19), encoded by ADO. PMID 17153586, 17581819, 3657558.
- H+ + L-cysteate => CO2 + taurine in the cytosol. HMR_8065 (EC 4.1.1.15, 4.1.1.29), encoded by GAD1 or CSAD.
- 5beta-cholestane-3alpha,7alpha,26-triol + H+ + NADPH + O2 => 3alpha,7alpha-dihydroxy-5beta-cholestan-26-al + 2 H2O + NADP+ in the mitochondria. 5-Beta-Cytochrome P450, Family 27, Subfamily A, Polypeptide 1 (EC 1.14.13.15), encoded by CYP27A1.
- H+ + NADPH + O2 + Chenodeoxycholate => 2 H2O + NADP+ + 7-Ketolithocholate in the cytosol. Formation of 7-Ketolithocholate, no gene assigned. PMID 11344576, 6631218.
- ATP [cytosol] + H2O [cytosol] + tauroursodeoxycholate [cytosol] => ADP [cytosol] + H+ [cytosol] + Pi [cytosol] + tauroursodeoxycholate [extracellular]. Transport of Bile Acid, Tauroursodeoxycholate, Active Transport, encoded by ABCC3. PMID 19498215.
- ATP [cytosol] + glycoursodeoxycholate [cytosol] + H2O [cytosol] => ADP [cytosol] + glycoursodeoxycholate [extracellular] + H+ [cytosol] + Pi [cytosol]. Transport of Bile Acid, Glycoursodeoxycholate, Active Transport, encoded by ABCC3. PMID 19498215.
- UDP-glucuronate + Chenodeoxycholate => UDP + Chenodeoxycholic acid-24glucuronide, CDCA-24G in the cytosol. UDP-Glucuronosyltransferase (UGT) cytosolic (chenodeoxycholic acid) (EC 2.4.1.17), encoded by UGT2A3. PMID 17058234, 23756265, 25210150.
- UDP-glucuronate + Chenodeoxycholate => UDP + Chenodeoxycholic acid-3glucuronide, CDCA-3G in the cytosol. UDP-Glucuronosyltransferase (UGT) cytosolic (chenodeoxycholic acid) (EC 2.4.1.17), encoded by UGT2B7. PMID 17058234, 23756265, 25210150, 16749861, 10529008.
- UDP-glucuronate + Chenodeoxycholate => UDP + Chenodeoxycholic acid-3glucuronide, CDCA-3G in the endoplasmic reticulum. UDP-Glucuronosyltransferase (UGT) ER (chenodeoxycholic acid) (EC 2.4.1.17), encoded by UGT2B7. PMID 17058234, 23756265, 25210150, 16749861, 10529008.
- 3alpha,12alpha-dihydroxy-5beta-cholanate + UDP-glucuronate => UDP + Deoxycholic acid-24glucuronide, CDA-24G in the cytosol. UDP-Glucuronosyltransferase (UGT) cytosolic (deoxycholic acid) (EC 2.4.1.17), encoded by UGT2B7. PMID 23756265, 21995321.
- 3alpha,12alpha-dihydroxy-5beta-cholanate + UDP-glucuronate => UDP + Deoxycholic acid-24glucuronide, CDA-24G in the endoplasmic reticulum. UDP-Glucuronosyltransferase (UGT) ER (deoxycholic acid) (EC 2.4.1.17), encoded by UGT2B7. PMID 23756265, 21995321.
- 3alpha,12alpha-dihydroxy-5beta-cholanate + UDP-glucuronate => UDP + Deoxycholic acid-3glucuronide, CDA-3G in the cytosol. UDP-Glucuronosyltransferase (UGT) cytosolic (deoxycholic acid) (EC 2.4.1.17), encoded by UGT2B7. PMID 23756265, 21995321.
- 3alpha,12alpha-dihydroxy-5beta-cholanate + UDP-glucuronate => UDP + Deoxycholic acid-3glucuronide, CDA-3G in the endoplasmic reticulum. UDP-Glucuronosyltransferase (UGT) ER (deoxycholic acid) (EC 2.4.1.17), encoded by UGT2B7. PMID 23756265, 21995321.
- UDP-glucuronate + Hyocholic acid; gamma-Muricholate => UDP + Hyocholic acid-24glucuronide, HCA-24G in the cytosol. UDP-Glucuronosyltransferase (UGT) cytosolic (hyocholic acid) (EC 2.4.1.17), encoded by UGT2B7. PMID 10529008, 8244999, 21995321, 23756265.
- UDP-glucuronate + Hyocholic acid; gamma-Muricholate => UDP + Hyocholic acid-24glucuronide, HCA-24G in the endoplasmic reticulum. UDP-Glucuronosyltransferase (UGT) (hyocholic acid) (EC 2.4.1.17), encoded by UGT2B7. PMID 10529008, 8244999, 21995321, 23756265.
- UDP-glucuronate + Hyocholic acid; gamma-Muricholate => UDP + Hyocholic acid-6glucuronide, HCA-6G in the cytosol. UDP-Glucuronosyltransferase (UGT) cytosolic (hyocholic acid) (EC 2.4.1.17), encoded by UGT2B7. PMID 10529008, 8244999, 23756265.
- UDP-glucuronate + Hyocholic acid; gamma-Muricholate => UDP + Hyocholic acid-6glucuronide, HCA-6G in the endoplasmic reticulum. UDP-Glucuronosyltransferase (UGT) ER (hyocholic acid) (EC 2.4.1.17), encoded by UGT2B7. PMID 10529008, 8244999, 23756265.
- hyodeoxycholate + UDP-glucuronate => H+ + UDP + Hyodeoxycholic acid-24glucuronide, HDCA-24G in the cytosol. UDP-Glucuronosyltransferase (UGT) cytosolic (hyodeoxycholic acid) (EC 2.4.1.17), encoded by UGT2A3. PMID 10529008, 8244999, 21995321, 23756265.
- hyodeoxycholate + UDP-glucuronate => H+ + UDP + Hyodeoxycholic acid-6glucuronide, HDCA-6G in the cytosol. UDP-Glucuronosyltransferase (UGT) cytosolic (hyodeoxycholic acid) (EC 2.4.1.17), encoded by UGT2B7. PMID 10529008, 8244999, 23756265.
- UDP-glucuronate + hyodeoxycholate => H+ + UDP + Hyodeoxycholic acid-6glucuronide, HDCA-6G in the endoplasmic reticulum. UDP-Glucuronosyltransferase (UGT) ER (hyodeoxycholic acid) (EC 2.4.1.17), encoded by UGT2B7. PMID 10529008, 8244999, 23756265.
- lithocholate + UDP-glucuronate => UDP + Lithocholic acid-24glucuronide, CDCA-24G in the cytosol. UDP-Glucuronosyltransferase (UGT) cytosolic (lithocholic acid) (EC 2.4.1.17), encoded by UGT2B7. PMID 17058234, 23756265, 25210150.
- lithocholate + UDP-glucuronate => UDP + Lithocholic acid-24glucuronide, CDCA-24G in the endoplasmic reticulum. UDP-Glucuronosyltransferase (UGT) ER (lithocholic acid) (EC 2.4.1.17), encoded by UGT2B7. PMID 17058234, 23756265, 25210150.
- lithocholate + UDP-glucuronate => UDP + Lithocholic acid-3glucuronide, CDCA-3G in the cytosol. UDP-Glucuronosyltransferase (UGT) cytosolic (lithocholic acid) (EC 2.4.1.17), encoded by UGT2B7. PMID 17058234, 23756265, 25210150, 16749861, 10529008, 21995321.
- lithocholate + UDP-glucuronate => UDP + Lithocholic acid-3glucuronide, CDCA-3G in the endoplasmic reticulum. UDP-Glucuronosyltransferase (UGT) ER (lithocholic acid) (EC 2.4.1.17), encoded by UGT2B7. PMID 17058234, 23756265, 25210150, 16749861, 10529008, 21995321.

Subsystem: Bile acid biosynthesis